Pathway: Metabolic pathways - Paenibacillus polymyxa E681 (part 7 of 7)
KEGG pathway ppy01100
Organism: Paenibacillus polymyxa E681 (Prokaryotes > Bacteria > Bacilli > Paenibacillus)
Genes are placed on KEGG's reference pathway by orthology. The organism may not use every step.

Further reactions:
  N-Acetyl-D-glucosamine 6-phosphate <=> D-Glucosamine 6-phosphate. N-Acetyl-D-glucosamine 6-phosphate + H2O <=> D-Glucosamine 6-phosphate + Acetate (R02059, EC 3.5.1.25). Catalysed by N-acetylglucosamine-6-phosphate deacetylase: PPE_03786.
  N-Acetyl-D-glucosamine 6-phosphate <=> N-Acetyl-D-mannosamine 6-phosphate (R02087, EC 5.1.3.9). Catalysed by N-acylglucosamine-6-phosphate 2-epimerase: PPE_00343.
  3-(Methylthio)propanoate <=> 1,2-Dihydroxy-5-(methylthio)pent-1-en-3-one. 1,2-Dihydroxy-5-(methylthio)pent-1-en-3-one + Oxygen <=> 3-(Methylthio)propanoate + Formate + CO (R07363, EC 1.13.11.53). Catalysed by 1,2-dihydroxy-3-keto-5-methylthiopentene dioxygenase: PPE_02563.
  Phytic acid <=> D-myo-Inositol 1,2,4,5,6-pentakisphosphate. Phytic acid + H2O <=> D-myo-Inositol 1,2,4,5,6-pentakisphosphate + Orthophosphate (R03371, EC 3.1.3.8). Catalysed by 3-phytase: PPE_00217.
  Lactosylceramide <=> Globotriaosylceramide. H2O + Globotriaosylceramide <=> D-Galactose + Lactosylceramide (R05961, EC 3.2.1.22). Catalysed by alpha-galactosidase: PPE_00551, PPE_00697, PPE_02329.
  Pectate <=> 4-(4-Deoxy-alpha-D-gluc-4-enuronosyl)-D-galacturonate. Pectate <=> 4-(4-Deoxy-alpha-D-gluc-4-enuronosyl)-D-galacturonate + Pectate (R02361, EC 4.2.2.2). Catalysed by pectate lyase: PPE_00241, PPE_03469; pectate lyase C: PPE_00899.
  5-Dehydro-4-deoxy-D-glucuronate <=> (4S)-4,6-Dihydroxy-2,5-dioxohexanoate (R04383, EC 5.3.1.17). Catalysed by 4-deoxy-L-threo-5-hexosulose-uronate ketol-isomerase: PPE_04632.
  4-Deoxy-L-threo-hex-4-enopyranuronate <=> 5-Dehydro-4-deoxy-D-glucuronate (R13196, EC 4.2.99.25). Catalysed by unsaturated pyranuronate lyase: PPE_03460.
  CDP-diacylglycerol <=> Phosphatidylglycerophosphate. CDP-diacylglycerol + sn-Glycerol 3-phosphate <=> CMP + Phosphatidylglycerophosphate (R01801, EC 2.7.8.5). Catalysed by CDP-diacylglycerol---glycerol-3-phosphate 3-phosphatidyltransferase: PPE_01958.
  Phosphatidylglycerophosphate <=> Phosphatidylglycerol. Phosphatidylglycerophosphate + H2O <=> Phosphatidylglycerol + Orthophosphate (R02029, EC 3.1.3.27). Catalysed by phosphatidylglycerophosphatase: PPE_03244.
  Cardiolipin <=> Phosphatidylglycerol. 2 Phosphatidylglycerol <=> Cardiolipin + Glycerol (R07390, EC 2.7.8.-). Catalysed by cardiolipin synthase A/B: PPE_01159, PPE_04484.
  D-Glucose 6-phosphate <=> D-Glucose. ATP + D-Glucose <=> ADP + D-Glucose 6-phosphate (R00299, EC 2.7.1.2). Catalysed by glucokinase: PPE_00185, PPE_00345.
  D-Glucose 6-phosphate <=> D-Fructose 6-phosphate (R00771, EC 5.3.1.9). Catalysed by glucose-6-phosphate isomerase: pgi.
  Lactosylceramide <=> Glucosylceramide. Lactosylceramide + H2O <=> Glucosylceramide + D-Galactose (R03355, EC 3.2.1.23). Catalysed by beta-galactosidase: PPE_00233.
  Glutathione disulfide <=> Glutathione. Hydrogen peroxide + 2 Glutathione <=> Glutathione disulfide + 2 H2O (R00274, EC 1.11.1.9). Catalysed by glutathione peroxidase: PPE_01238, PPE_04503, PPE_04781.
  4-Hydroxy-2-oxoglutarate <=> Glyoxylate. 4-Hydroxy-2-oxoglutarate <=> Pyruvate + Glyoxylate (R00470, EC 4.1.3.42). Catalysed by 2-dehydro-3-deoxyphosphogluconate aldolase / (4S)-4-hydroxy-2-oxoglutarate aldolase: PPE_04631.
  L-Asparagine <=> L-Aspartate. L-Asparagine + H2O <=> L-Aspartate + Ammonia (R00485, EC 3.5.1.1). Catalysed by L-asparaginase: ansB (PPE_00754), PPE_04746.
  L-Asparagine <=> L-Aspartate. ATP + L-Aspartate + L-Glutamine + H2O <=> AMP + Diphosphate + L-Asparagine + L-Glutamate (R00578, EC 6.3.5.4). Catalysed by asparagine synthase (glutamine-hydrolysing): PPE_01163, PPE_03742, PPE_04335.
  ITP <=> IMP. ITP + H2O <=> IMP + Diphosphate (R00720, EC 3.6.1.66). Catalysed by XTP/dITP diphosphohydrolase: PPE_03743.
  ITP <=> IDP. ATP + IDP <=> ADP + ITP (R00722, EC 2.7.4.6). Catalysed by nucleoside-diphosphate kinase: PPE_02746.
  Ethanol <=> Acetaldehyde. Ethanol + NADP+ <=> Acetaldehyde + NADPH + H+ (R00746, EC 1.1.1.2). Catalysed by alcohol dehydrogenase (NADP+): PPE_00873.
  Ethanol <=> Acetaldehyde. Ethanol + NAD+ <=> Acetaldehyde + NADH + H+ (R00754, EC 1.1.1.1). Catalysed by S-(hydroxymethyl)glutathione dehydrogenase / alcohol dehydrogenase: PPE_02400; acetaldehyde dehydrogenase / alcohol dehydrogenase: PPE_02875; alcohol dehydrogenase, propanol-preferring: adhP.
  D-Sorbitol <=> D-Fructose. D-Sorbitol + NAD+ <=> D-Fructose + NADH + H+ (R00875, EC 1.1.1.14). Catalysed by L-iditol 2-dehydrogenase: PPE_00865, PPE_02350.
  D-Ribose <=> D-Ribose 5-phosphate. ATP + D-Ribose <=> ADP + D-Ribose 5-phosphate (R01051, EC 2.7.1.15). Catalysed by ribokinase: PPE_02487.
  ADP-ribose <=> D-Ribose 5-phosphate. ADP-ribose + H2O <=> AMP + D-Ribose 5-phosphate (R01054, EC 3.6.1.13, 3.6.1.-). Catalysed by ADP-ribose diphosphatase: PPE_02817.
  Butanal <=> Butanoyl-CoA. Butanal + CoA + NAD+ <=> Butanoyl-CoA + NADH + H+ (R01172, EC 1.2.1.10). Catalysed by acetaldehyde dehydrogenase / alcohol dehydrogenase: PPE_02875.
  O-Acetyl-L-homoserine <=> L-Homocysteine. O-Acetyl-L-homoserine + Hydrogen sulfide <=> L-Homocysteine + Acetate (R01287, EC 2.5.1.49). Catalysed by O-acetylhomoserine (thiol)-lyase: PPE_00501.
  2-Oxosuccinamate <=> Oxaloacetate. 2-Oxosuccinamate + H2O <=> Oxaloacetate + Ammonia (R00348, EC 3.5.1.3). Catalysed by omega-amidase: PPE_02684.
  Acyl-[acyl-carrier protein] <=> trans-2,3-Dehydroacyl-[acyl-carrier protein]. Acyl-[acyl-carrier protein] + NADP+ <=> trans-2,3-Dehydroacyl-[acyl-carrier protein] + NADPH + H+ (R01404, EC 1.3.1.10). Catalysed by enoyl-[acyl-carrier protein] reductase I: fusG.
  1,4-beta-D-Xylan <=> D-Xylose. D-Xylose + 1,4-beta-D-Xylan <=> 1,4-beta-D-Xylan + H2O (R01433, EC 3.2.1.37). Catalysed by xylan 1,4-beta-xylosidase: PPE_01656, PPE_03085; xylan 1,4-beta-xylosidase: PPE_04703.
  D-Xylose <=> D-Xylonolactone. D-Xylose + NAD+ <=> D-Xylonolactone + NADH + H+ (R01429, EC 1.1.1.121, 1.1.1.175). Catalysed by D-xylose 1-dehydrogenase (NADP+, D-xylono-1,5-lactone-forming): PPE_02017.
  D-Xylose <=> D-Xylonolactone. D-Xylose + NADP+ <=> D-Xylonolactone + NADPH + H+ (R01430, EC 1.1.1.179). Catalysed by dihydrodiol dehydrogenase / D-xylose 1-dehydrogenase (NADP): PPE_00921; D-xylose 1-dehydrogenase (NADP+, D-xylono-1,5-lactone-forming): PPE_02017.
  D-Xylose <=> D-Xylulose (R01432, EC 5.3.1.5). Catalysed by xylose isomerase: PPE_04055.
  Cob(I)alamin <=> Cobamide coenzyme. ATP + Cob(I)alamin <=> Triphosphate + Cobamide coenzyme (R01492, EC 2.5.1.17). Catalysed by cob(I)alamin adenosyltransferase: PPE_01398.
  Deoxycytidine <=> dCMP. dCMP + H2O <=> Deoxycytidine + Orthophosphate (R01664, EC 3.1.3.5). Catalysed by 5'-nucleotidase: PPE_01549.
  Deoxycytidine <=> dCMP. ATP + Deoxycytidine <=> ADP + dCMP (R01666, EC 2.7.1.74). Catalysed by deoxyadenosine/deoxycytidine kinase: PPE_00889.
  Butanoic acid <=> Butanoyl-CoA. Butanoyl-CoA + Acetate <=> Butanoic acid + Acetyl-CoA (R01179, EC 2.8.3.8). Catalysed by acetate CoA/acetoacetate CoA-transferase alpha subunit: PPE_01173; acetate CoA/acetoacetate CoA-transferase beta subunit: PPE_01172.
  (R)-S-Lactoylglutathione <=> (R)-Lactate. (R)-S-Lactoylglutathione + H2O <=> Glutathione + (R)-Lactate (R01736, EC 3.1.2.6). Catalysed by hydroxyacylglutathione hydrolase: PPE_04002.
  O-Acetyl-L-homoserine <=> L-Homoserine. Acetyl-CoA + L-Homoserine <=> CoA + O-Acetyl-L-homoserine (R01776, EC 2.3.1.31). Catalysed by homoserine O-succinyltransferase/O-acetyltransferase: PPE_01406.
  O-Acetyl-L-homoserine <=> L-Homocysteine. O-Acetyl-L-homoserine + Thiosulfate + Thioredoxin + H+ <=> L-Homocysteine + Sulfite + Thioredoxin disulfide + Acetate (R02026). Catalysed by cystathionine gamma-synthase: PPE_01407; O-acetylhomoserine (thiol)-lyase: PPE_00501.
  Imidazole-4-acetaldehyde <=> Imidazole-4-acetate. Imidazole-4-acetaldehyde + NAD+ + H2O <=> Imidazole-4-acetate + NADH + H+ (R04065, EC 1.2.1.3). Catalysed by aldehyde dehydrogenase (NAD+): fusE.
  D-Mannitol 1-phosphate <=> D-Fructose 6-phosphate. D-Mannitol 1-phosphate + NAD+ <=> D-Fructose 6-phosphate + NADH + H+ (R00758, EC 1.1.1.17). Catalysed by mannitol-1-phosphate 5-dehydrogenase: PPE_03539.
  (S)-Lactaldehyde <=> Methylglyoxal. (S)-Lactaldehyde + NADP+ <=> Methylglyoxal + NADPH + H+ (R02260, EC 1.1.1.283). Catalysed by methylglyoxal/glyoxal reductase: PPE_00281, PPE_00785.
  (S)-Lactaldehyde <=> Methylglyoxal. (S)-Lactaldehyde + NAD+ <=> Methylglyoxal + NADH + H+ (R10715, EC 1.1.1.6). Catalysed by glycerol dehydrogenase: gldA, PPE_03074.
  Nicotinamide-beta-riboside <=> Nicotinamide. Nicotinamide-beta-riboside + Orthophosphate <=> Nicotinamide + alpha-D-Ribose 1-phosphate (R02294, EC 2.4.2.1). Catalysed by purine-nucleoside phosphorylase: PPE_02811; purine-nucleoside phosphorylase: deoD.
  Nicotinamide-beta-riboside <=> Nicotinamide D-ribonucleotide. Nicotinamide D-ribonucleotide + H2O <=> Nicotinamide-beta-riboside + Orthophosphate (R02323, EC 3.1.3.5). Catalysed by 5'-nucleotidase: PPE_01549.
  Nicotinamide D-ribonucleotide <=> NAD+. NAD+ + H2O <=> AMP + Nicotinamide D-ribonucleotide (R00103, EC 3.6.1.22). Catalysed by NAD+ diphosphatase: PPE_00538.
  Nicotinamide D-ribonucleotide <=> NAD+. ATP + Nicotinamide D-ribonucleotide <=> Diphosphate + NAD+ (R00137, EC 2.7.7.18). Catalysed by nicotinate-nucleotide adenylyltransferase: PPE_03240.
  L-Rhamnose <=> L-Rhamnulose (R02437, EC 5.3.1.14). Catalysed by L-rhamnose isomerase: PPE_04764; L-rhamnose isomerase / sugar isomerase: PPE_02152.
  L-Rhamnulose <=> L-Rhamnulose 1-phosphate. ATP + L-Rhamnulose <=> ADP + L-Rhamnulose 1-phosphate (R03014, EC 2.7.1.5). Catalysed by rhamnulokinase: PPE_02153.
  L-Rhamnulose 1-phosphate <=> Glycerone phosphate. L-Rhamnulose 1-phosphate <=> Glycerone phosphate + (S)-Lactaldehyde (R02263, EC 4.1.2.19). Catalysed by rhamnulose-1-phosphate aldolase: PPE_04765.
  Deoxycytidine <=> Deoxyuridine. Deoxycytidine + H2O <=> Deoxyuridine + Ammonia (R02485, EC 3.5.4.5). Catalysed by cytidine deaminase: PPE_04129.
  Deoxyuridine <=> dUMP. ATP + Deoxyuridine <=> ADP + dUMP (R02099, EC 2.7.1.21). Catalysed by thymidine kinase: PPE_02825.
  Deoxyuridine <=> dUMP. dUMP + H2O <=> Deoxyuridine + Orthophosphate (R02102, EC 3.1.3.5). Catalysed by 5'-nucleotidase: PPE_01549.
  Deoxyuridine <=> Uracil. Deoxyuridine + Orthophosphate <=> Uracil + 2-Deoxy-D-ribose 1-phosphate (R02484, EC 2.4.2.2, 2.4.2.1). Catalysed by pyrimidine-nucleoside phosphorylase: deoA; purine-nucleoside phosphorylase: PPE_02811; purine-nucleoside phosphorylase: deoD.
  (R)-S-Lactoylglutathione <=> Methylglyoxal. (R)-S-Lactoylglutathione <=> Glutathione + Methylglyoxal (R02530, EC 4.4.1.5). Catalysed by lactoylglutathione lyase: PPE_02136.
  Mannitol <=> D-Mannitol 1-phosphate. Protein N(pi)-phospho-L-histidine + Mannitol <=> Protein histidine + D-Mannitol 1-phosphate (R02704, EC 2.7.1.197). Catalysed by mannitol PTS system EIIA component: PPE_03540; mannitol PTS system EIICBA or EIICB component: PPE_03542.
  beta-D-Fructose 6-phosphate <=> alpha-D-Glucose 6-phosphate. alpha-D-Glucose 6-phosphate <=> beta-D-Fructose 6-phosphate (R02740, EC 5.3.1.9). Catalysed by glucose-6-phosphate isomerase: pgi.
  2-Deoxy-D-ribose 1-phosphate <=> 2-Deoxy-D-ribose 5-phosphate (R02749, EC 5.4.2.7). Catalysed by phosphopentomutase: PPE_04127.
  2-Deoxy-D-ribose 5-phosphate <=> D-Glyceraldehyde 3-phosphate. 2-Deoxy-D-ribose 5-phosphate <=> D-Glyceraldehyde 3-phosphate + Acetaldehyde (R01066, EC 4.1.2.4). Catalysed by deoxyribose-phosphate aldolase: PPE_04130.
  2-Deoxy-D-ribose 5-phosphate <=> Deoxyribose. 2-Deoxy-D-ribose 5-phosphate + ADP <=> Deoxyribose + ATP (R02750, EC 2.7.1.15). Catalysed by ribokinase: PPE_02487.
  3-Oxoacyl-[acyl-carrier protein] <=> (3R)-3-Hydroxyacyl-[acyl-carrier protein]. (3R)-3-Hydroxyacyl-[acyl-carrier protein] + NADP+ <=> 3-Oxoacyl-[acyl-carrier protein] + NADPH + H+ (R02767, EC 1.1.1.100). Catalysed by 3-oxoacyl-[acyl-carrier protein] reductase: PPE_01849, PPE_01953, PPE_02490, fabG, PPE_04777, PPE_04783, PPE_04871.
  (3R)-3-Hydroxyacyl-[acyl-carrier protein] <=> trans-2,3-Dehydroacyl-[acyl-carrier protein]. (3R)-3-Hydroxyacyl-[acyl-carrier protein] <=> trans-2,3-Dehydroacyl-[acyl-carrier protein] + H2O (R10208, EC 4.2.1.59). Catalysed by 3-hydroxyacyl-[acyl-carrier-protein] dehydratase: fusB, PPE_04442.
  UDP-N-acetylmuramoyl-L-alanine <=> UDP-N-acetylmuramoyl-L-alanyl-D-glutamate. ATP + UDP-N-acetylmuramoyl-L-alanine + D-Glutamate <=> ADP + Orthophosphate + UDP-N-acetylmuramoyl-L-alanyl-D-glutamate (R02783, EC 6.3.2.9). Catalysed by UDP-N-acetylmuramoylalanine--D-glutamate ligase: murD (PPE_03129).
  UDP-N-acetylmuramoyl-L-alanyl-gamma-D-glutamyl-L-lysine <=> UDPMurNAc(oyl-L-Ala-D-gamma-Glu-L-Lys-D-Ala-D-Ala). ATP + UDP-N-acetylmuramoyl-L-alanyl-gamma-D-glutamyl-L-lysine + D-Alanyl-D-alanine <=> ADP + Orthophosphate + UDPMurNAc(oyl-L-Ala-D-gamma-Glu-L-Lys-D-Ala-D-Ala) (R04573, EC 6.3.2.10). Catalysed by UDP-N-acetylmuramoyl-tripeptide--D-alanyl-D-alanine ligase: PPE_03131.
  UDPMurNAc(oyl-L-Ala-D-gamma-Glu-L-Lys-D-Ala-D-Ala) <=> MurAc(oyl-L-Ala-D-gamma-Glu-L-Lys-D-Ala-D-Ala)-diphospho-undecaprenol. UDPMurNAc(oyl-L-Ala-D-gamma-Glu-L-Lys-D-Ala-D-Ala) + di-trans,poly-cis-Undecaprenyl phosphate <=> UMP + MurAc(oyl-L-Ala-D-gamma-Glu-L-Lys-D-Ala-D-Ala)-diphospho-undecaprenol (R05629, EC 2.7.8.13). Catalysed by phospho-N-acetylmuramoyl-pentapeptide-transferase: PPE_03130.
  MurAc(oyl-L-Ala-D-gamma-Glu-L-Lys-D-Ala-D-Ala)-diphospho-undecaprenol <=> Undecaprenyl-diphospho-N-acetylmuramoyl-(N-acetylglucosamine)-L-alanyl-gamma-D-glutamyl-L-lysyl-D-alanyl-D-alanine. MurAc(oyl-L-Ala-D-gamma-Glu-L-Lys-D-Ala-D-Ala)-diphospho-undecaprenol + UDP-N-acetyl-alpha-D-glucosamine <=> Undecaprenyl-diphospho-N-acetylmuramoyl-(N-acetylglucosamine)-L-alanyl-gamma-D-glutamyl-L-lysyl-D-alanyl-D-alanine + UDP (R05662, EC 2.4.1.227). Catalysed by UDP-N-acetylglucosamine--N-acetylmuramyl-(pentapeptide) pyrophosphoryl-undecaprenol N-acetylglucosamine transferase: PPE_03127.
  XTP <=> Xanthosine 5'-phosphate. XTP + H2O <=> Xanthosine 5'-phosphate + Diphosphate (R02720, EC 3.6.1.66). Catalysed by XTP/dITP diphosphohydrolase: PPE_03743.
  Pantetheine <=> Pantetheine 4'-phosphate. ATP + Pantetheine <=> ADP + Pantetheine 4'-phosphate (R02971, EC 2.7.1.33). Catalysed by type III pantothenate kinase: PPE_00061.
  3-Mercaptolactate <=> Mercaptopyruvate. 3-Mercaptolactate + NAD+ <=> Mercaptopyruvate + NADH + H+ (R03104, EC 1.1.1.27). Catalysed by L-lactate dehydrogenase: ldh, PPE_02467.
  UDP-N-acetylmuramoyl-L-alanine <=> UDP-N-acetylmuramate. ATP + UDP-N-acetylmuramate + L-Alanine <=> ADP + Orthophosphate + UDP-N-acetylmuramoyl-L-alanine (R03193, EC 6.3.2.8). Catalysed by UDP-N-acetylmuramate--alanine ligase: murC (PPE_03671).
  O-Acetyl-L-homoserine <=> L-Cystathionine. O-Acetyl-L-homoserine + L-Cysteine <=> L-Cystathionine + Acetate (R03217, EC 2.5.1.48). Catalysed by cystathionine gamma-synthase: PPE_01407.
  4-Trimethylammoniobutanal <=> 4-Trimethylammoniobutanoate. 4-Trimethylammoniobutanal + NAD+ + H2O <=> 4-Trimethylammoniobutanoate + NADH + H+ (R03283, EC 1.2.1.3). Catalysed by aldehyde dehydrogenase (NAD+): fusE.
  2-Carboxy-2,5-dihydro-5-oxofuran-2-acetate <=> 2-Oxo-2,3-dihydrofuran-5-acetate. 2-Carboxy-2,5-dihydro-5-oxofuran-2-acetate <=> 2-Oxo-2,3-dihydrofuran-5-acetate + CO2 (R03470, EC 4.1.1.44). Catalysed by 4-carboxymuconolactone decarboxylase: PPE_01622.
  2',3'-Cyclic AMP <=> 3'-AMP. 2',3'-Cyclic AMP + H2O <=> 3'-AMP (R03537, EC 3.1.4.16). Catalysed by 2',3'-cyclic-nucleotide 2'-phosphodiesterase / 3'-nucleotidase: PPE_00427, PPE_04114; 2',3'-cyclic-nucleotide 2'-phosphodiesterase: PPE_01963.
  3'-AMP <=> Adenosine. 3'-AMP + H2O <=> Adenosine + Orthophosphate (R01562, EC 3.1.3.6). Catalysed by 2',3'-cyclic-nucleotide 2'-phosphodiesterase / 3'-nucleotidase: PPE_00427, PPE_04114.
  2',3'-Cyclic UMP <=> 3'-UMP. 2',3'-Cyclic UMP + H2O <=> 3'-UMP (R03538, EC 3.1.4.16). Catalysed by 2',3'-cyclic-nucleotide 2'-phosphodiesterase / 3'-nucleotidase: PPE_00427, PPE_04114; 2',3'-cyclic-nucleotide 2'-phosphodiesterase: PPE_01963.
  3'-UMP <=> Uridine. 3'-UMP + H2O <=> Uridine + Orthophosphate (R01877, EC 3.1.3.6). Catalysed by 2',3'-cyclic-nucleotide 2'-phosphodiesterase / 3'-nucleotidase: PPE_00427, PPE_04114.
  Carbamate <=> Carbamoyl phosphate. ATP + Carbamate <=> ADP + Carbamoyl phosphate (R01395, EC 6.3.5.5). Catalysed by carbamoyl-phosphate synthase large subunit: PPE_03102; carbamoyl-phosphate synthase small subunit: PPE_03103.
  L-Selenocysteine <=> L-Alanine + Hydrogen selenide. L-Selenocysteine + Reduced acceptor <=> Hydrogen selenide + L-Alanine + Acceptor (R03599, EC 4.4.1.16). Catalysed by cysteine desulfurase / selenocysteine lyase: PPE_01542.
  Glutaminyl-tRNA <=> L-Glutamine. ATP + L-Glutamine + tRNA(Gln) <=> AMP + Diphosphate + Glutaminyl-tRNA (R03652, EC 6.1.1.18). Catalysed by glutaminyl-tRNA synthetase: PPE_04493.
  Phylloquinone <=> Phylloquinol. Phylloquinone + NADH + H+ <=> Phylloquinol + NAD+ (R03816, EC 1.6.5.2). Catalysed by NAD(P)H dehydrogenase (quinone): PPE_00661, PPE_01828, PPE_03463; NAD(P)H dehydrogenase (quinone): PPE_04061; NAD(P)H dehydrogenase (quinone): PPE_04811.
  Glutaminyl-tRNA <=> L-Glutamyl-tRNA(Gln). Glutaminyl-tRNA + L-Glutamate + Orthophosphate + ADP <=> L-Glutamyl-tRNA(Gln) + L-Glutamine + ATP + H2O (R03905, EC 6.3.5.7). Catalysed by aspartyl-tRNA(Asn)/glutamyl-tRNA(Gln) amidotransferase subunit A: gatA (PPE_03998); aspartyl-tRNA(Asn)/glutamyl-tRNA(Gln) amidotransferase subunit B: PPE_03997; aspartyl-tRNA(Asn)/glutamyl-tRNA(Gln) amidotransferase subunit C: PPE_03999.
  L-Glutamyl-tRNA(Gln) <=> L-Glutamate. ATP + L-Glutamate + tRNA(Gln) <=> AMP + Diphosphate + L-Glutamyl-tRNA(Gln) (R03651, EC 6.1.1.24). Catalysed by nondiscriminating glutamyl-tRNA synthetase: PPE_04303.
  2',3'-Cyclic CMP <=> 3'-CMP. 2',3'-Cyclic CMP + H2O <=> 3'-CMP (R03929, EC 3.1.4.16). Catalysed by 2',3'-cyclic-nucleotide 2'-phosphodiesterase / 3'-nucleotidase: PPE_00427, PPE_04114; 2',3'-cyclic-nucleotide 2'-phosphodiesterase: PPE_01963.
  3'-CMP <=> Cytidine. 3'-CMP + H2O <=> Cytidine + Orthophosphate (R02370, EC 3.1.3.6). Catalysed by 2',3'-cyclic-nucleotide 2'-phosphodiesterase / 3'-nucleotidase: PPE_00427, PPE_04114.
  2-Aminoethylphosphonate <=> Phosphonoacetaldehyde. 2-Aminoethylphosphonate + Pyruvate <=> Phosphonoacetaldehyde + L-Alanine (R04152, EC 2.6.1.37). Catalysed by 2-aminoethylphosphonate-pyruvate transaminase: PPE_04393, PPE_04789.
  alpha-D-Galactosyl-(1->4)-beta-D-galactosyl-(1->4)-beta-D-glucosyl-(1<->1)-ceramide <=> Lactosylceramide. alpha-D-Galactosyl-(1->4)-beta-D-galactosyl-(1->4)-beta-D-glucosyl-(1<->1)-ceramide + H2O <=> D-Galactose + Lactosylceramide (R03618, EC 3.2.1.22). Catalysed by alpha-galactosidase: PPE_00551, PPE_00697, PPE_02329.
  5-Hydroxyindoleacetaldehyde <=> 5-Hydroxyindoleacetate. 5-Hydroxyindoleacetaldehyde + NAD+ + H2O <=> 5-Hydroxyindoleacetate + H+ + NADH (R04903, EC 1.2.1.3). Catalysed by aldehyde dehydrogenase (NAD+): fusE.
  L-Selenocysteine <=> L-Selenocystathionine. O-Phosphorylhomoserine + L-Selenocysteine <=> L-Selenocystathionine + Orthophosphate (R04944, EC 2.5.1.48). Catalysed by cystathionine gamma-synthase: PPE_01407.
  L-Selenocystathionine <=> Selenohomocysteine. L-Selenocystathionine + H2O <=> Selenohomocysteine + Ammonia + Pyruvate (R04941, EC 4.4.1.13). Catalysed by cysteine-S-conjugate beta-lyase: PPE_01408.
  Selenohomocysteine <=> L-Selenomethionine. Selenohomocysteine + 5-Methyltetrahydropteroyltri-L-glutamate <=> L-Selenomethionine + Tetrahydropteroyltri-L-glutamate (R09365, EC 2.1.1.13, 2.1.1.14). Catalysed by 5-methyltetrahydrofolate--homocysteine methyltransferase: PPE_02562; 5-methyltetrahydropteroyltriglutamate--homocysteine methyltransferase: PPE_04575; methionine synthase / methylenetetrahydrofolate reductase (NADH): PPE_02925.
  L-Selenomethionine <=> Selenomethionyl-tRNA(Met). ATP + L-Selenomethionine + tRNA(Met) <=> AMP + Diphosphate + Selenomethionyl-tRNA(Met) (R04773, EC 6.1.1.10). Catalysed by methionyl-tRNA synthetase: PPE_02869.
  L-Selenocysteine <=> L-Selenocystathionine. O-Succinyl-L-homoserine + L-Selenocysteine <=> L-Selenocystathionine + Succinate (R04946, EC 2.5.1.48). Catalysed by cystathionine gamma-synthase: PPE_01407.
  2',3'-Cyclic GMP <=> Guanosine 3'-phosphate. 2',3'-Cyclic GMP + H2O <=> Guanosine 3'-phosphate (R05135, EC 3.1.4.16). Catalysed by 2',3'-cyclic-nucleotide 2'-phosphodiesterase / 3'-nucleotidase: PPE_00427, PPE_04114; 2',3'-cyclic-nucleotide 2'-phosphodiesterase: PPE_01963.
  Guanosine 3'-phosphate <=> Guanosine. Guanosine 3'-phosphate + H2O <=> Guanosine + Orthophosphate (R02148, EC 3.1.3.6). Catalysed by 2',3'-cyclic-nucleotide 2'-phosphodiesterase / 3'-nucleotidase: PPE_00427, PPE_04114.
  trans-3-Chloroacrylic acid <=> trans-3-Chloroallyl aldehyde. trans-3-Chloroallyl aldehyde + H2O <=> trans-3-Chloroacrylic acid + 2 H+ (R05237, EC 1.2.1.3). Catalysed by aldehyde dehydrogenase (NAD+): fusE.
  trans-3-Chloroallyl aldehyde <=> trans-3-Chloro-2-propene-1-ol. trans-3-Chloro-2-propene-1-ol + NAD+ <=> trans-3-Chloroallyl aldehyde + NADH + H+ (R05233, EC 1.1.1.1). Catalysed by S-(hydroxymethyl)glutathione dehydrogenase / alcohol dehydrogenase: PPE_02400; acetaldehyde dehydrogenase / alcohol dehydrogenase: PPE_02875; alcohol dehydrogenase, propanol-preferring: adhP.
  cis-3-Chloroacrylic acid <=> cis-3-Chloroallyl aldehyde. cis-3-Chloroallyl aldehyde + H2O <=> cis-3-Chloroacrylic acid + 2 H+ (R05238, EC 1.2.1.3). Catalysed by aldehyde dehydrogenase (NAD+): fusE.
  cis-3-Chloroallyl aldehyde <=> cis-3-Chloro-2-propene-1-ol. cis-3-Chloro-2-propene-1-ol + NAD+ <=> cis-3-Chloroallyl aldehyde + NADH + H+ (R05234, EC 1.1.1.1). Catalysed by S-(hydroxymethyl)glutathione dehydrogenase / alcohol dehydrogenase: PPE_02400; acetaldehyde dehydrogenase / alcohol dehydrogenase: PPE_02875; alcohol dehydrogenase, propanol-preferring: adhP.
  Chloroacetic acid <=> Chloroacetaldehyde. Chloroacetaldehyde + NAD+ + H2O <=> Chloroacetic acid + NADH + H+ (R05286, EC 1.2.1.3). Catalysed by aldehyde dehydrogenase (NAD+): fusE.
  Chloroacetic acid <=> Glycolate. Chloroacetic acid + H2O <=> Glycolate + Hydrochloric acid (R05287, EC 3.8.1.2). Catalysed by 2-haloacid dehalogenase: PPE_02327.
  4-Chlorocatechol <=> 5-Chloro-2-hydroxymuconic semialdehyde. 4-Chlorocatechol + Oxygen <=> 5-Chloro-2-hydroxymuconic semialdehyde (R05406, EC 1.13.11.2). Catalysed by catechol 2,3-dioxygenase: PPE_02443.
  L-Allothreonine <=> Glycine. L-Allothreonine <=> Glycine + Acetaldehyde (R06171, EC 4.1.2.48). Catalysed by threonine aldolase: PPE_04154.
  (R)-Lipoate <=> Lipoyl-AMP. ATP + (R)-Lipoate <=> Diphosphate + Lipoyl-AMP (R07770, EC 6.3.1.20). Catalysed by lipoate---protein ligase: PPE_01281.
  scyllo-Inositol <=> 2,4,6/3,5-Pentahydroxycyclohexanone. scyllo-Inositol + NADP+ <=> 2,4,6/3,5-Pentahydroxycyclohexanone + NADPH + H+ (R09954, EC 1.1.1.-). Catalysed by scyllo-inositol 2-dehydrogenase (NADP+): PPE_00890, PPE_02420.
  Linamarin <=> Acetone cyanohydrin. Linamarin + H2O <=> Acetone cyanohydrin + beta-D-Glucose (R10040, EC 3.2.1.21). Catalysed by beta-glucosidase: PPE_04570; beta-glucosidase: PPE_03696, PPE_04075.
  Maltose 6'-phosphate <=> Maltose. Maltose 6'-phosphate + H2O <=> Maltose + Orthophosphate (R10486, EC 3.1.3.90). Catalysed by maltose 6'-phosphate phosphatase: PPE_00252.
  Propane-1,2-diol <=> Hydroxyacetone. Propane-1,2-diol + NAD+ <=> Hydroxyacetone + NADH + H+ (R10717, EC 1.1.1.6). Catalysed by glycerol dehydrogenase: gldA, PPE_03074.
  (S)-2-Aminobutanoate <=> 2-Oxobutanoate. (S)-2-Aminobutanoate + 2-Oxoglutarate <=> 2-Oxobutanoate + L-Glutamate (R10991, EC 2.6.1.42). Catalysed by branched-chain amino acid aminotransferase: PPE_03649.
  (R)-Lipoate <=> Enzyme N6-(lipoyl)lysine. ATP + (R)-Lipoate + [Lipoyl-carrier protein]-L-lysine <=> Protein N6-(lipoyl)lysine + AMP + Diphosphate (R11143, EC 6.3.1.20). Catalysed by lipoate---protein ligase: PPE_01281.
  Isomaltose <=> D-Glucose. Isomaltose + H2O <=> alpha-D-Glucose + D-Glucose (R01718, EC 3.2.1.10). Catalysed by oligo-1,6-glucosidase: PPE_00435.
  Acyl-[acyl-carrier protein] <=> Acyl phosphate. Acyl-[acyl-carrier protein] + Orthophosphate <=> Acyl phosphate + Acyl-carrier protein (R12240, EC 2.3.1.274). Catalysed by phosphate acyltransferase: PPE_01846.
  (R)-Lipoate <=> Lipoylprotein. ATP + (R)-Lipoate + Glycine cleavage system H <=> Lipoylprotein + AMP + Diphosphate (R12433, EC 6.3.1.20). Catalysed by lipoate---protein ligase: PPE_01281.
  Dihydrolipoate <=> Dihydrolipoyl-AMP. ATP + Dihydrolipoate <=> Dihydrolipoyl-AMP + Diphosphate (R12434). Catalysed by lipoate---protein ligase: PPE_01281.
  Daidzin <=> Daidzein. Daidzin + H2O <=> Daidzein + beta-D-Glucose (R13051, EC 3.2.1.21). Catalysed by beta-glucosidase: PPE_04570; beta-glucosidase: PPE_03696, PPE_04075.
  Acyl-[acyl-carrier protein] + Malonyl-[acyl-carrier protein] <=> 3-Oxoacyl-[acyl-carrier protein] + CO2 + Acyl-carrier protein (R02768, EC 2.3.1.179). Catalysed by 3-oxoacyl-[acyl-carrier-protein] synthase II: fusC, PPE_01747, PPE_01851.

Other genes on the map:
  PPE_04460: ATP synthase F0 subunit A [K02108]
  PPE_06445: F0F1 ATP synthase subunit B [K02109]
  PPE_04459: F0F1 ATP synthase subunit C [K02110]
  PPE_04456: F0F1 ATP synthase subunit alpha [K02111; EC 7.1.2.2, 7.2.2.1]
  PPE_04454: F0F1 ATP synthase subunit beta [K02112; EC 7.1.2.2, 7.2.2.1]
  PPE_04457: F0F1 ATP synthase subunit delta [K02113]
  PPE_04453: F0F1 ATP synthase subunit epsilon [K02114]
  PPE_04455: F0F1 ATP synthase subunit gamma [K02115]
  PPE_04071: cytochrome O ubiquinol oxidase [K02299]
  PPE_04070: heme transporter CcmD [K02300]
  PPE_03785: glucosamine-6-phosphate deaminase [K02564; EC 3.5.99.6]
  PPE_02903: carboxypeptidase [K03693]
  PPE_02951: carboxypeptidase [K03693]
  PPE_03883: NADH dehydrogenase [K03885; EC 1.6.5.9]
  PPE_04660: pyridine nucleotide-disulfide oxidoreductase [K03885; EC 1.6.5.9]
  PPE_00089: peptidase M15 [K07258; EC 3.4.16.4]
  PPE_02787: peptidase M15 [K07258; EC 3.4.16.4]
  PPE_02808: D-alanyl-D-alanine carboxypeptidase [K07258; EC 3.4.16.4]
  PPE_04927: peptidase M15 [K07258; EC 3.4.16.4]
  PPE_00523: peptidase M15 [K07260; EC 3.4.17.14]
  PPE_03133: stage V sporulation protein D [K08384]
  PPE_03134: stage V sporulation protein D [K08724]
  PPE_02605: penicillin-binding protein 1F [K12555; EC 2.4.99.28, 3.4.16.4]
  PPE_00802: Crp/Fnr family transcriptional regulator [K16937; EC 1.8.5.2]
  PPE_02221: acetate--CoA ligase [K21302; EC 3.1.3.64]
  PPE_00119: carboxypeptidase [K21464; EC 2.4.99.28, 3.4.16.4]
  PPE_03922: cell division protein FtsI [K21465]

Modules complete in this genome:
  Valine/isoleucine biosynthesis, pyruvate => valine / 2-oxobutanoate => isoleucine (M00019)
  Cysteine biosynthesis, serine => cysteine (M00021)
  Shikimate pathway, phosphoenolpyruvate + erythrose-4P => chorismate (M00022)
  Riboflavin biosynthesis, plants and bacteria, GTP => riboflavin/FMN/FAD (M00125)
  Tetrahydrofolate biosynthesis, GTP => THF (M00126)
  C10-C20 isoprenoid biosynthesis, bacteria (M00364)
  Histidine biosynthesis, PRPP => histidine (M00026)
  Ornithine biosynthesis, glutamate => ornithine (M00028)
  De novo purine biosynthesis, PRPP + glutamine => IMP (M00048)
  Adenine ribonucleotide biosynthesis, IMP => ADP,ATP (M00049)
  Guanine ribonucleotide biosynthesis, IMP => GDP,GTP (M00050)
  Pyrimidine ribonucleotide biosynthesis, UMP => UDP/UTP,CDP/CTP (M00052)
  Deoxyribonucleotide biosynthesis, ADP/GDP/CDP/UDP => dATP/dGTP/dCTP/dUTP (M00053)
  Methionine salvage pathway (M00034)
  beta-Oxidation, acyl-CoA synthesis (M00086)
  Glucuronate degradation, glucuronate => pyruvate + glyceraldehyde-3P (M00061)
  C1-unit interconversion, prokaryotes (M00140)
  Formaldehyde assimilation, ribulose monophosphate pathway (M00345)
  Citrate cycle, first carbon oxidation, oxaloacetate => 2-oxoglutarate (M00010)
  Citrate cycle, second carbon oxidation, 2-oxoglutarate => oxaloacetate (M00011)
  Glycolysis, core module involving three-carbon compounds (M00002)
  Pentose phosphate pathway (Pentose phosphate cycle) (M00004)
  PRPP biosynthesis, ribose-5P => PRPP (M00005)
  Pentose phosphate pathway, oxidative phase, glucose-6P => ribulose-5P (M00006)
  Glycolysis (Embden-Meyerhof pathway), glucose => pyruvate (M00001)
  NAD biosynthesis, aspartate => quinolinate => NAD (M00115)
  Pantothenate biosynthesis, valine/L-aspartate => pantothenate (M00119)
  Lysine biosynthesis, acetyl-DAP pathway, aspartate => lysine (M00525)
  Pentose phosphate pathway, non-oxidative phase, fructose-6P => ribose-5P (M00007)
  Citrate cycle (TCA cycle, Krebs cycle) (M00009)
  Proline biosynthesis, glutamate => proline (M00015)
  Methionine biosynthesis, aspartate => homoserine => methionine (M00017)
  Threonine biosynthesis, aspartate => homoserine => threonine (M00018)
  Coenzyme A biosynthesis, pantothenate => CoA (M00120)
  Heme biosynthesis, plants and bacteria, glutamate => heme (M00121)
  Cobalamin biosynthesis, cobyrinate a,c-diamide => cobalamin (M00122)
  C5 isoprenoid biosynthesis, non-mevalonate pathway (M00096)
  UDP-Glc biosynthesis, Glc => UDP-Glc (M00549)
  Glycine cleavage system (M00621)
  Galactose degradation, Leloir pathway, galactose => alpha-D-glucose-1P (M00632)
  Assimilatory nitrate reduction, nitrate => ammonia (M00531)
  UDP-Gal biosynthesis, Gal => UDP-Gal (M00554)
  Isoleucine biosynthesis, threonine => 2-oxobutanoate => isoleucine (M00570)
  Galacturonate degradation, bacteria, galacturonate => pyruvate + glyceraldehyde-3P (M00631)
  F-type ATPase, prokaryotes and chloroplasts (M00157)
  Phosphate acetyltransferase-acetate kinase pathway, acetyl-CoA => acetate (M00579)
  Pentose phosphate pathway, archaea, fructose-6P => ribose-5P (M00580)
  Leucine biosynthesis, 2-oxoisovalerate => 2-oxoisocaproate (M00432)
  Fatty acid biosynthesis, initiation (M00082)
  Fatty acid biosynthesis, elongation (M00083)
  CAM (Crassulacean acid metabolism), dark (M00168)
  Pyruvate oxidation, pyruvate => acetyl-CoA (M00307)
  Phosphatidylethanolamine (PE) biosynthesis, PA => PS => PE (M00093)
  Arginine biosynthesis, ornithine => arginine (M00844)
  dTDP-L-Rha biosynthesis, Glc-1P => dTDP-L-Rha (M00793)
  Glycogen biosynthesis, glucose-1P => glycogen/starch (M00854)
  Lipoic acid biosynthesis, plants and bacteria, octanoyl-ACP => dihydrolipoyl-E2/H (M00881)
  Molybdenum cofactor biosynthesis, GTP => molybdenum cofactor (M00880)
  Pyrimidine deoxyribonucleotide biosynthesis, UDP => dTTP (M00938)
  Heme biosynthesis, bacteria, glutamyl-tRNA => coproporphyrin III => heme (M00926)
  UDP-GlcNAc biosynthesis, prokaryotes, Fru-6P => UDP-GlcNAc (M00909)
  Pyridoxal phosphate biosynthesis, R5P + glyceraldehyde-3P + glutamine => pyridoxal-P (M00916)
  Thiamine salvage pathway, HMP/HET => TMP (M00899)
  UDP-MurNAc biosynthesis, Fru-6P => UDP-MurNAc (M00995)
  GDP-L-Fuc biosynthesis, GDP-Man => GDP-L-Fuc (M01016)
  PreQ1 biosynthesis, GTP => 7-Aminomethyl-7-deazaguanine (M00988)
